Pathway: Biosynthesis of nucleotide sugars - Lacrimispora sinapis
KEGG pathway lsia01250
Organism: Lacrimispora sinapis (Prokaryotes > Bacteria > Clostridia > Lacrimispora)
Derived from the reference map by orthology, which does not show that the pathway is active here.
Only part of this genome's gene assignments is listed here.
Class: Pathway map

dTDP-L-Rha biosynthesis, Glc-1P => dTDP-L-Rha (module M00793, complete in this genome):
Step 1: D-Glucose 1-phosphate => dTDP-glucose. Reaction R02328.
Step 2: dTDP-glucose => dTDP-4-oxo-6-deoxy-D-glucose. dTDP-glucose <=> dTDP-4-oxo-6-deoxy-D-glucose + H2O (R06513, EC 4.2.1.46). Catalysed by dTDP-glucose 4,6-dehydratase: rfbB (VIG27_01890), rfbB (VIG27_11030).
Step 3: dTDP-4-oxo-6-deoxy-D-glucose <=> dTDP-4-dehydro-beta-L-rhamnose (R06514, EC 5.1.3.13). Catalysed by dTDP-4-dehydrorhamnose 3,5-epimerase: rfbC (VIG27_14835).
Step 4: dTDP-4-dehydro-beta-L-rhamnose => dTDP-L-rhamnose. dTDP-L-rhamnose + NADP+ <=> dTDP-4-dehydro-beta-L-rhamnose + NADPH + H+ (R02777, EC 1.1.1.133). Catalysed by dTDP-4-dehydrorhamnose reductase: rfbD (VIG27_01895).

UDP-Galf biosynthesis, UDP-Glc => UDP-Galf (module M01004, complete in this genome):
Step 1: UDP-glucose <=> UDP-alpha-D-galactose (R00291, EC 5.1.3.2). Catalysed by UDP-glucose 4-epimerase: galE (VIG27_07895).
Step 2: UDP-alpha-D-galactose <=> UDP-alpha-D-galactofuranose (R00505, EC 5.4.99.9). Catalysed by UDP-galactopyranose mutase: glf (VIG27_14905).

UDP-MurNAc biosynthesis, Fru-6P => UDP-MurNAc (module M00995, partly present):
Step 1: D-Fructose 6-phosphate => D-Glucosamine 6-phosphate. L-Glutamine + D-Fructose 6-phosphate <=> L-Glutamate + D-Glucosamine 6-phosphate (R00768, EC 2.6.1.16). Catalysed by glutamine---fructose-6-phosphate transaminase (isomerizing): glmS (VIG27_08585).
Step 2: D-Glucosamine 6-phosphate => alpha-D-Glucosamine 1-phosphate. alpha-D-Glucosamine 1-phosphate <=> D-Glucosamine 6-phosphate (R02060, EC 5.4.2.10). Catalysed by phosphoglucosamine mutase: glmM (VIG27_14965).
Step 3: alpha-D-Glucosamine 1-phosphate => N-Acetyl-alpha-D-glucosamine 1-phosphate. Reaction R05332.
Step 4: N-Acetyl-alpha-D-glucosamine 1-phosphate => UDP-N-acetyl-alpha-D-glucosamine. Reaction R00416.
Step 5: UDP-N-acetyl-alpha-D-glucosamine => UDP-N-acetyl-3-(1-carboxyvinyl)-D-glucosamine. Phosphoenolpyruvate + UDP-N-acetyl-alpha-D-glucosamine <=> UDP-N-acetyl-3-(1-carboxyvinyl)-D-glucosamine + Orthophosphate (R00660, EC 2.5.1.7). Catalysed by UDP-N-acetylglucosamine 1-carboxyvinyltransferase: VIG27_15940.
Step 6: UDP-N-acetyl-3-(1-carboxyvinyl)-D-glucosamine => UDP-N-acetylmuramate. UDP-N-acetylmuramate + NAD+ <=> UDP-N-acetyl-3-(1-carboxyvinyl)-D-glucosamine + NADH + H+ (R03191, EC 1.3.1.98). Catalysed by UDP-N-acetylmuramate dehydrogenase: murB (VIG27_04890). Alternatively: UDP-N-acetylmuramate + NADP+ <=> UDP-N-acetyl-3-(1-carboxyvinyl)-D-glucosamine + NADPH + H+ (R03192, EC 1.3.1.98). Catalysed by UDP-N-acetylmuramate dehydrogenase: murB.

CDP-Abe biosynthesis, Glc-1P => CDP-Abe (module M01030, partly present):
Step 1: D-Glucose 1-phosphate => CDP-glucose. CTP + D-Glucose 1-phosphate <=> Diphosphate + CDP-glucose (R00956, EC 2.7.7.33). Catalysed by glucose-1-phosphate cytidylyltransferase: rfbF (VIG27_02225).
Step 2: CDP-glucose => CDP-4-dehydro-6-deoxy-D-glucose. CDP-glucose <=> CDP-4-dehydro-6-deoxy-D-glucose + H2O (R02426, EC 4.2.1.45). Catalysed by CDP-glucose 4,6-dehydratase: rfbG (VIG27_02230).
Step 3: CDP-4-dehydro-6-deoxy-D-glucose => CDP-4-dehydro-3,6-dideoxy-D-glucose. CDP-4-dehydro-3,6-dideoxy-D-glucose + NAD+ + H2O <=> CDP-4-dehydro-6-deoxy-D-glucose + NADH + H+ (R03391, EC 1.17.1.1). Catalysed by CDP-4-dehydro-6-deoxyglucose reductase, E1: rfbH (VIG27_02235). Alternatively: CDP-4-dehydro-3,6-dideoxy-D-glucose + NADP+ + H2O <=> CDP-4-dehydro-6-deoxy-D-glucose + NADPH + H+ (R03392, EC 1.17.1.1). Catalysed by CDP-4-dehydro-6-deoxyglucose reductase, E1: rfbH.
Step 4: CDP-4-dehydro-3,6-dideoxy-D-glucose => CDP-abequose. Reaction R08711.

UDP-Glc biosynthesis, Glc => UDP-Glc (module M00549, partly present):
Step 1: alpha-D-Glucose => alpha-D-Glucose 6-phosphate. ATP + alpha-D-Glucose <=> ADP + alpha-D-Glucose 6-phosphate (R01786, EC 2.7.1.2). Catalysed by glucokinase: VIG27_15870.
Step 2: alpha-D-Glucose 6-phosphate => D-Glucose 1-phosphate. D-Glucose 1-phosphate <=> alpha-D-Glucose 6-phosphate (R00959, EC 5.4.2.2). Catalysed by phosphoglucomutase: VIG27_01845.
Step 3: D-Glucose 1-phosphate => UDP-glucose. Reaction R00289.

Further reactions:
* D-Fructose 6-phosphate <=> D-Mannose 6-phosphate. D-Mannose 6-phosphate <=> D-Fructose 6-phosphate (R00772, EC 5.3.1.8). Catalysed by mannose-6-phosphate isomerase: VIG27_11790.
* D-glycero-alpha-D-manno-Heptose 1-phosphate => GDP-D-glycero-alpha-D-manno-heptose. D-glycero-alpha-D-manno-Heptose 1-phosphate + GTP <=> GDP-D-glycero-alpha-D-manno-heptose + Diphosphate (R09772, EC 2.7.7.71). Catalysed by D-glycero-alpha-D-manno-heptose 1-phosphate guanylyltransferase: VIG27_14810.
* alpha-D-Galactose 1-phosphate => UDP-alpha-D-galactose. UDP-glucose + alpha-D-Galactose 1-phosphate <=> D-Glucose 1-phosphate + UDP-alpha-D-galactose (R00955, EC 2.7.7.12). Catalysed by UDPglucose--hexose-1-phosphate uridylyltransferase: galT (VIG27_09225).
* UDP-N-acetyl-alpha-D-glucosamine <=> UDP-N-acetyl-D-mannosamine (R00420, EC 5.1.3.14). Catalysed by UDP-N-acetylglucosamine 2-epimerase (non-hydrolysing): wecB (VIG27_00410).
* UDP-L-arabinose <=> UDP-L-arabinofuranose (R09009, EC 5.4.99.9). Catalysed by UDP-galactopyranose mutase: glf.
* D-Fructose => D-Fructose 6-phosphate. ATP + D-Fructose <=> ADP + D-Fructose 6-phosphate (R00760, EC 2.7.1.4). Catalysed by fructokinase: VIG27_11785.

Modules complete in this genome:
* UDP-Gal biosynthesis, Gal => UDP-Gal (M00554)
* dTDP-L-Rha biosynthesis, Glc-1P => dTDP-L-Rha (M00793)
* UDP-Galf biosynthesis, UDP-Glc => UDP-Galf (M01004)
